1247414.3 (emmamglass/Bacterial_Pathogens_GENRE_Database): Aminobenzoate degradation
Organism: Neisseria gonorrhoeae NG-k51.05
4 reactions and 5 genes.
The model file names no subsystems; reactions are grouped by the subsystem or pathway that their identifiers have in BiGG, VMH, KEGG or MetaCyc, so a group may be only a fragment of its pathway.
Gene identifiers with a prefix, such as ngo:NGO2140, appear to be sequence matches in KEGG and can belong to other species.

1. 4-Hydroxybenzoate Carboxy-Lyase (Phenol-Forming) (rxn00921_c), EC 4.1.1.61
   4-Hydroxybenzoate + H+ -> Phenol + CO2  (cytosol)
   Genes: ngo:NGO2140 or kki:KKKWG1_1114

2. Nitrile aminohydrolase (rxn03870_c), EC 3.5.5.1
   Cyanobenzene + 2 H2O <-> Benzoate + NH3  (cytosol)
   Genes: pse:NH8B_1273

3. vanillin:NAD oxidoreductase (rxn03969_c), EC 1.2.1.67
   Vanillin + H2O + NAD <-> Vanillate + NADH + 2 H+  (cytosol)
   Genes: pstg:E8M01_18255

4. Acylamide aminohydrolase (rxn03869_c), EC 3.5.1.4
   Benzamide + H2O -> NH3 + Benzoate  (cytosol)
   Genes: vei:Veis_0353